One subsystem of 1944646.3 (emmamglass/ProbioticsAndWomensHealth), a genome-scale metabolic model of Phoenicibacter congonensis: 7 reactions and 15 genes.
The model file names no subsystems; reactions are grouped by the subsystem or pathway that their identifiers have in BiGG, VMH, KEGG or MetaCyc, so a group may be only a fragment of its pathway.
The model names genes by KEGG entries, such as aar:Acear_2132. These are probably homologs, not this organism's own genes.

reaction | equation | compartment | EC | gene rule | PMID
ATP:selenate adenylyltransferase | Selenate + ATP <-> PPi + Adenylylselenate | cytosol | 2.7.7.4 | aar:Acear_2132 or ahu:A6A40_03165 or zdf:AN401_07570 or rpe:RPE_1761 or aasc:A4S02_03770 or pmob:HG718_01310 or pjd:Pjdr2_4239 | -
Selenocystathionine L-homocysteine-lyase (deaminating) | Selenocystathionine + H2O <-> Selenohomocysteine + NH3 + Pyruvate | cytosol | 4.4.1.8 | lbw:C3V36_14425 or lacy:A4V08_11790 | -
5-methyltetrahydropteroyltri-L-glutamate:L-selenohomocysteine Se-methyltransferase | 5-Methyltetrahydropteroyltri-L-glutamate + Selenohomocysteine <-> Tetrahydropteroyltri-L-glutamate + Selenomethionine | cytosol | 2.1.1.13, 2.1.1.14 | aeq:AEQU_2216 or mdv:C5Q96_04860 | -
Hydrogen selenide:NADP+ oxidoreductase | Selenite + 3 NADPH + 4 H+ <-> 3 H2O + 3 NADP + Selenide | cytosol | 1.8.1.-, 1.8.1.9 | chy:CHY_0560 or cso:CLS_08890 | -
Selenide,Water Dikinase | Selenide + H2O + ATP <-> Phosphate + AMP + H+ + Selenophosphate | cytosol | 2.7.9.3 | ele:Elen_1684 | -
Selenocysteine synthase | Selenophosphate + L-Seryl-tRNA(Sec) <-> L-Selenocysteinyl-tRNA(Sec) + Phosphate + 2 H+ | cytosol | 2.9.1.1 | ddt:AAY81_02455 | -
methaneselenol:NADP+ oxidoreductase | Methylselenic acid + 2 NADPH + 3 H+ <-> Methaneselenol + 2 H2O + 2 NADP | cytosol | 1.8.1.9 | chy:CHY_0560 or cso:CLS_08890 | -

Genes: aar:Acear_2132, ahu:A6A40_03165, zdf:AN401_07570, rpe:RPE_1761, aasc:A4S02_03770, pmob:HG718_01310, pjd:Pjdr2_4239, lbw:C3V36_14425, lacy:A4V08_11790, aeq:AEQU_2216, mdv:C5Q96_04860, ddt:AAY81_02455, ele:Elen_1684, chy:CHY_0560, cso:CLS_08890

Subsystem: Selenocompound metabolism